One subsystem of AGORA 1.03 Enterococcus durans ATCC 6056, a genome-scale metabolic model of Enterococcus durans ATCC 6056: 18 reactions and 4 genes.

reaction | equation | compartment | EC | gene rule | PMID
Hydrolysis of L-alanyl-L-aspartate | L-alanyl-L-aspartate + Water <=> L-alanine + L-aspartate(1-) | cytosol | - | g.29871.CDS.72 or g.29871.CDS.24 or g.29871.CDS.1742 or (g.29871.CDS.1568 or g.29871.CDS.1742) | -
Hydrolysis of L-alanyl-L-glutamine | L-alanyl-L-glutamine + Water <=> L-alanine + L-glutamine | cytosol | - | g.29871.CDS.72 or g.29871.CDS.24 or g.29871.CDS.1742 or (g.29871.CDS.1568 or g.29871.CDS.1742) | -
Hydrolysis of L-alanyl-L-glutamate | L-alanyl-L-glutamate + Water <=> L-alanine + L-glutamate(1-) | cytosol | - | g.29871.CDS.72 or g.29871.CDS.24 or g.29871.CDS.1742 or (g.29871.CDS.1568 or g.29871.CDS.1742) | -
Hydrolysis of L-alanylglycine | L-alanylglycine + Water <=> L-alanine + Glycine | cytosol | - | g.29871.CDS.72 or g.29871.CDS.24 or g.29871.CDS.1742 or (g.29871.CDS.1742 or g.29871.CDS.1568) | -
Hydrolysis of L-alanyl-L-histidine | L-alanyl-L-histidine + Water <=> L-alanine + L-histidine | cytosol | - | g.29871.CDS.72 or g.29871.CDS.24 or g.29871.CDS.1742 or (g.29871.CDS.1742 or g.29871.CDS.1568) | -
Hydrolysis of L-alanyl-L-leucine | L-alanyl-L-leucine + Water <=> L-alanine + L-leucine | cytosol | - | g.29871.CDS.72 or g.29871.CDS.24 or g.29871.CDS.1742 or (g.29871.CDS.1742 or g.29871.CDS.1568) | -
Hydrolysis of L-alanyl-L-threonine | L-alanyl-L-threonine + Water <=> L-alanine + L-threonine | cytosol | - | g.29871.CDS.72 or g.29871.CDS.24 or g.29871.CDS.1742 or (g.29871.CDS.1568 or g.29871.CDS.1742) | -
Hydrolysis of L-methionyl-L-alanine | Water + L-methionyl-L-alanine <=> L-alanine + L-methionine | cytosol | - | g.29871.CDS.72 or g.29871.CDS.24 or g.29871.CDS.1742 or (g.29871.CDS.1568 or g.29871.CDS.1742) | -
Hydrolysis of Glycyl-L-methionine | Glycyl-L-methionine + Water <=> Glycine + L-methionine | cytosol | - | g.29871.CDS.72 or g.29871.CDS.24 or g.29871.CDS.1742 or (g.29871.CDS.1568 or g.29871.CDS.1742) | -
Hydrolysis of Glycyl-L-asparagine | Glycyl-L-asparagine + Water <=> L-asparagine + Glycine | cytosol | - | g.29871.CDS.72 or g.29871.CDS.24 or g.29871.CDS.1742 or (g.29871.CDS.1568 or g.29871.CDS.1742) | -
Hydrolysis of Glycyl-L-aspartate | Glycyl-L-aspartate + Water <=> L-aspartate(1-) + Glycine | cytosol | - | g.29871.CDS.72 or g.29871.CDS.24 or g.29871.CDS.1742 or (g.29871.CDS.1742 or g.29871.CDS.1568) | -
Hydrolysis of Glycyl-L-glutamine | Glycyl-L-glutamine + Water <=> L-glutamine + Glycine | cytosol | - | g.29871.CDS.72 or g.29871.CDS.24 or g.29871.CDS.1742 or (g.29871.CDS.1568 or g.29871.CDS.1742) | -
Hydrolysis of Glycyl-L-glutamate | Glycyl-L-glutamate + Water <=> L-glutamate(1-) + Glycine | cytosol | - | g.29871.CDS.72 or g.29871.CDS.24 or g.29871.CDS.1742 or (g.29871.CDS.1568 or g.29871.CDS.1742) | -
Hydrolysis of Glycylleucine | Glycylleucine + Water <=> Glycine + L-leucine | cytosol | 3.4.11.2 | g.29871.CDS.72 or g.29871.CDS.24 or g.29871.CDS.1742 or (g.29871.CDS.1742 or g.29871.CDS.1568) | -
Hydrolysis of Glycylphenylalanine | Glycylphenylalanine + Water <=> Glycine + L-phenylalanine | cytosol | 3.4.11.2, 3.4.13 | g.29871.CDS.72 or g.29871.CDS.24 or g.29871.CDS.1742 or (g.29871.CDS.1742 or g.29871.CDS.1568) | -
Hydrolysis of Prolylglycine | Glycylproline + Water <=> Glycine + L-proline | cytosol | 3.4.13.18 | g.29871.CDS.72 or g.29871.CDS.24 or g.29871.CDS.1742 or (g.29871.CDS.1568 or g.29871.CDS.1742) | -
Hydrolysis of Glycyl-L-tyrosine | Glycyl-L-tyrosine + Water <=> Glycine + L-tyrosine | cytosol | - | g.29871.CDS.72 or g.29871.CDS.24 or g.29871.CDS.1742 or (g.29871.CDS.1568 or g.29871.CDS.1742) | -
Gly-Cys aminopeptidase | Gly-Cys + Water => L-cysteine + Glycine | cytosol | - | g.29871.CDS.72 or g.29871.CDS.24 or g.29871.CDS.1742 or (g.29871.CDS.1568 or g.29871.CDS.1742) | -

Subsystem: Peptide metabolism